Cardiolipin Biosynthesis CL(12:0/17:0/i-22:0/23:0) (SMP0191078)

Organism: Homo sapiens
Category: Metabolite Pathway / Metabolic

Description
Cardiolipin (CL) is an important component of the inner mitochondrial membrane where it constitutes about 20% of the total lipid composition. It is essential for the optimal function of numerous enzymes that are involved in mitochondrial energy metabolism (Wikipedia). Cardiolipin biosynthesis occurs mainly in the mitochondria, but there also exists an alternative synthesis route for CDP-diacylglycerol that takes place in the endoplasmic reticulum. This second route may supplement this pathway. All membrane-localized enzymes are coloured dark green in the image. First, dihydroxyacetone phosphate (or glycerone phosphate) from glycolysis is used by the cytosolic enzyme glycerol-3-phosphate dehydrogenase [NAD(+)] to synthesize sn-glycerol 3-phosphate. Second, the mitochondrial outer membrane enzyme glycerol-3-phosphate acyltransferase esterifies an acyl-group to the sn-1 position of sn-glycerol 3-phosphate to form 1-acyl-sn-glycerol 3-phosphate (lysophosphatidic acid or LPA). Third, the enzyme 1-acyl-sn-glycerol-3-phosphate acyltransferase converts LPA into phosphatidic acid (PA or 1,2-diacyl-sn-glycerol 3-phosphate) by esterifying an acyl-group to the sn-2 position of the glycerol backbone. PA is then transferred to the inner mitochondrial membrane to continue cardiolipin synthesis. Fourth, magnesium-dependent phosphatidate cytidylyltransferase catalyzes the conversion of PA into CDP-diacylglycerol. Fifth, CDP-diacylglycerol--glycerol-3-phosphate 3-phosphatidyltransferase synthesizes phosphatidylglycerophosphate (PGP). Sixth, phosphatidylglycerophosphatase and protein-tyrosine phosphatase dephosphorylates PGP to form phosphatidylglycerol (PG). Last, cardiolipin synthase catalyzes the synthesis of cardiolipin by transferring a phosphatidyl group from a second CDP-diacylglycerol to PG. It requires a divalent metal cation cofactor.

References
PMID 16678169, PMID 21173190, PMID 22409430, PMID 18238778, PMID 24549054, PMID 7772607, PMID 14702039, PMID 17974005